Generated by homology with MetaCyc database (JunGeng/Microbiota-D3): inosine-5'-phosphate biosynthesis II
Organism: Enterococcus faecalis V583
5 reactions and 5 genes.

reaction | equation | compartment | EC | gene rule | PMID
inosine monophosphate cyclohydrolase;IMP cyclohydrolase | IMP + H2O <-> 5-formamido-1-(5-phospho-D-ribosyl)-imidazole-4-carboxamide | system | 3.5.4.10 | NP_815479.1 | -
phosphoribosylaminoimidazolecarboxamide formyltransferase;AICAR transformylase;aminoimidazole carboxamide ribonucleotide formyltransferase | 5-amino-1-(5-phospho-D-ribosyl)imidazole-4-carboxamide + FORMYL-THF-GLU-N <-> 5-formamido-1-(5-phospho-D-ribosyl)-imidazole-4-carboxamide + H4PteGlun | system | 2.1.2.3 | NP_815479.1 | -
phosphoribosylaminoimidazole carboxylase | 5-amino-1-(5-phospho-D-ribosyl)imidazole-4-carboxylate + 2 H+ <-> 5-amino-1-(5-phospho-beta-D-ribosyl)imidazole + CO2 | system | 4.1.1.21 | NP_815487.1 or NP_816014.1 | -
phosphoribosylaminoimidazole-succinocarboxamide synthase;phosphoribosylamidoimidazole-succinocarboxamide synthetase | ATP + L-aspartate + 5-amino-1-(5-phospho-D-ribosyl)imidazole-4-carboxylate -> ADP + 5'-phosphoribosyl-4-(N-succinocarboxamide)-5-aminoimidazole + H+ + phosphate | system | 6.3.2.6 | NP_815486.1 | -
adenylosuccinate lyase;SAICAR lyase;5'-phosphoribosyl-4-(N-succinocarboxamide)-5-aminoimidazole lyase | 5'-phosphoribosyl-4-(N-succinocarboxamide)-5-aminoimidazole <-> 5-amino-1-(5-phospho-D-ribosyl)imidazole-4-carboxamide + fumarate | system | 4.3.2.2 | NP_816013.1 | -

Genes: NP_815479.1, NP_815487.1, NP_816014.1, NP_816013.1, NP_815486.1